One subsystem of AGORA 1.03 Bacillus halodurans C-125, a genome-scale metabolic model of Bacillus halodurans C-125: 166 reactions and 22 genes (part 2 of 2).

87. anteisoheptadecanoyl-phosphatidylserine decarboxylase
   H+ + Phosphatidylserine (14-methyl-hexadecanoyl, anteiso-C17) -> CO2 + Phosphatidylethanolamine (14-methyl-hexadecanoyl, anteiso-C17)  (cytosol)
   Genes: g.598.peg.518

88. anteisoheptadecanoyl-phosphatidic acid phosphatase
   H2O + 1,2-dianteisoheptadecanoyl-sn-glycerol 3-phosphate (14-methyl-hexadecanoyl, anteiso-C17) -> 1,2-Dianteisoheptadecanoyl-sn-glycerol + phosphate  (cytosol)
   Genes: unknown gene

89. anteisoheptadecanoyl-UDP-glucosyltransferase (monoglucosyl)
   1,2-Dianteisoheptadecanoyl-sn-glycerol + UDPglucose <-> H+ + Monoglucosyl-1,2 dianteisoheptadecanoylglycerol + UDP  (cytosol)
   Genes: unknown gene

90. anteisoheptadecanoyl-UDP-glucosyltransferase (diglucosyl)
   Monoglucosyl-1,2 dianteisoheptadecanoylglycerol + UDPglucose <-> Diglucosyl-1,2 dianteisoheptadecanoylglycerol + H+ + UDP  (cytosol)
   Genes: unknown gene

91. isotetradecanoyl-glycerol-3-phosphate O-acyltransferase
   Glycerol 3-phosphate + H+ + fa1coa,Iso-C14:0 CoA Isotetradecanoyl-CoA -> 1-isotetradecanoyl-sn-glycerol 3-phosphate (12-methyl-tridecanoyl, iso-C14) + CoA  (cytosol)
   Genes: g.598.peg.1163 and g.598.peg.778

92. isotetradecanoyl-1-acylglycerol-3-phosphate O-acyltransferase
   1-isotetradecanoyl-sn-glycerol 3-phosphate (12-methyl-tridecanoyl, iso-C14) + fa1coa,Iso-C14:0 CoA Isotetradecanoyl-CoA -> CoA + H+ + 1,2-diisotetradecanoyl-sn-glycerol 3-phosphate (12-methyl-tridecanoyl, iso-C14)  (cytosol)
   Genes: g.598.peg.722

93. isotetradecanoyl-phosphatidate cytidylyltransferase
   CTP + H+ + 1,2-diisotetradecanoyl-sn-glycerol 3-phosphate (12-methyl-tridecanoyl, iso-C14) -> CDP-1,2-diisotetradecanoylglycerol (12-methyl-tridecanoyl, iso-C14) + Diphosphate  (cytosol)
   Genes: g.598.peg.1613

94. isotetradecanoyl-CDPdiacylglycerolsn-glycerol-3-phosphate 3-phosphatidyltransferase
   CDP-1,2-diisotetradecanoylglycerol (12-methyl-tridecanoyl, iso-C14) + Glycerol 3-phosphate -> CMP + H+ + Phosphatidylglycerophosphate (12-methyltridecanoyl, iso-C14)  (cytosol)
   Genes: g.598.peg.1491

95. isotetradecanoyl-CDPdiacylglycerol-serine O-phosphatidyltransferase
   CDP-1,2-diisotetradecanoylglycerol (12-methyl-tridecanoyl, iso-C14) + L-serine -> CMP + H+ + Phosphatidylserine (12-methyl-tridecanoyl, iso-C14)  (cytosol)
   Genes: g.598.peg.789

96. isotetradecanoyl-phosphatidylserine decarboxylase
   H+ + Phosphatidylserine (12-methyl-tridecanoyl, iso-C14) -> CO2 + Phosphatidylethanolamine (12-methyl-tridecanoyl, iso-C14)  (cytosol)
   Genes: g.598.peg.518

97. isopentadecanoyl-glycerol-3-phosphate O-acyltransferase
   Glycerol 3-phosphate + H+ + fa3coa,Iso-C15:0 CoA Isopentadecanoyl-CoA -> 1-isopentadecanoyl-sn-glycerol 3-phosphate (13-methyl-tetradecanoyl, iso-C15) + CoA  (cytosol)
   Genes: g.598.peg.778 and g.598.peg.1163

98. isopentadecanoyl-1-acylglycerol-3-phosphate O-acyltransferase
   1-isopentadecanoyl-sn-glycerol 3-phosphate (13-methyl-tetradecanoyl, iso-C15) + fa3coa,Iso-C15:0 CoA Isopentadecanoyl-CoA -> CoA + H+ + 1,2-diisopentadecanoyl-sn-glycerol 3-phosphate (13-methyl-tetradecanoyl, iso-C15)  (cytosol)
   Genes: g.598.peg.722

99. isopentadecanoyl-phosphatidate cytidylyltransferase
   CTP + H+ + 1,2-diisopentadecanoyl-sn-glycerol 3-phosphate (13-methyl-tetradecanoyl, iso-C15) -> CDP-1,2-diisopentadecanoylglycerol (13-methyl-tetradecanoyl, iso-C15) + Diphosphate  (cytosol)
   Genes: g.598.peg.1613

100. isopentadecanoyl-CDPdiacylglycerolsn-glycerol-3-phosphate 3-phosphatidyltransferase
   CDP-1,2-diisopentadecanoylglycerol (13-methyl-tetradecanoyl, iso-C15) + Glycerol 3-phosphate -> CMP + H+ + Phosphatidylglycerophosphate (13-methyltetradecanoyl, iso-C15)  (cytosol)
   Genes: g.598.peg.1491

101. isopentadecanoyl-CDPdiacylglycerol-serine O-phosphatidyltransferase
   CDP-1,2-diisopentadecanoylglycerol (13-methyl-tetradecanoyl, iso-C15) + L-serine -> CMP + H+ + Phosphatidylserine (13-methyl-tetradecanoyl, iso-C15)  (cytosol)
   Genes: g.598.peg.789

102. isopentadecanoyl-phosphatidylserine decarboxylase
   H+ + Phosphatidylserine (13-methyl-tetradecanoyl, iso-C15) -> CO2 + Phosphatidylethanolamine (13-methyl-tetradecanoyl, iso-C15)  (cytosol)
   Genes: g.598.peg.518

103. isohexadecanoyl-glycerol-3-phosphate O-acyltransferase
   Glycerol 3-phosphate + H+ + fa6coa,Iso-C16:0 CoA Isohexadecanoyl-CoA -> 1-isohexadecanoyl-sn-glycerol 3-phosphate (14-methyl-pentadecanoyl, iso-C16) + CoA  (cytosol)
   Genes: g.598.peg.1163 and g.598.peg.778

104. isohexadecanoyl-1-acylglycerol-3-phosphate O-acyltransferase
   1-isohexadecanoyl-sn-glycerol 3-phosphate (14-methyl-pentadecanoyl, iso-C16) + fa6coa,Iso-C16:0 CoA Isohexadecanoyl-CoA -> CoA + H+ + 1,2-diisohexadecanoyl-sn-glycerol 3-phosphate (14-methyl-pentadecanoyl, iso-C16)  (cytosol)
   Genes: g.598.peg.722

105. isohexadecanoyl-phosphatidate cytidylyltransferase
   CTP + H+ + 1,2-diisohexadecanoyl-sn-glycerol 3-phosphate (14-methyl-pentadecanoyl, iso-C16) -> CDP-1,2-diisohexadecanoylglycerol (14-methyl-pentadecanoyl, iso-C16) + Diphosphate  (cytosol)
   Genes: g.598.peg.1613

106. isohexadecanoyl-CDPdiacylglycerolsn-glycerol-3-phosphate 3-phosphatidyltransferase
   CDP-1,2-diisohexadecanoylglycerol (14-methyl-pentadecanoyl, iso-C16) + Glycerol 3-phosphate -> CMP + H+ + Phosphatidylglycerophosphate (14-methylpentadecanoyl, iso-C16)  (cytosol)
   Genes: g.598.peg.1491

107. isohexadecanoyl-CDPdiacylglycerol-serine O-phosphatidyltransferase
   CDP-1,2-diisohexadecanoylglycerol (14-methyl-pentadecanoyl, iso-C16) + L-serine -> CMP + H+ + Phosphatidylserine (14-methyl-pentadecanoyl, iso-C16)  (cytosol)
   Genes: g.598.peg.789

108. isohexadecanoyl-phosphatidylserine decarboxylase
   H+ + Phosphatidylserine (14-methyl-pentadecanoyl, iso-C16) -> CO2 + Phosphatidylethanolamine (14-methyl-pentadecanoyl, iso-C16)  (cytosol)
   Genes: g.598.peg.518

109. isoheptadecanoyl-glycerol-3-phosphate O-acyltransferase
   Glycerol 3-phosphate + fa11coa, Iso-C17:0 CoA Isoheptadecanoyl-CoA -> 1-isoheptadecanoyl-sn-glycerol 3-phosphate (15-methyl-hexadecanoyl, iso-C17) + CoA  (cytosol)
   Genes: g.598.peg.778 and g.598.peg.1163

110. isoheptadecanoyl-1-acylglycerol-3-phosphate O-acyltransferase
   1-isoheptadecanoyl-sn-glycerol 3-phosphate (15-methyl-hexadecanoyl, iso-C17) + fa11coa, Iso-C17:0 CoA Isoheptadecanoyl-CoA -> CoA + 1,2-diisoheptadecanoyl-sn-glycerol 3-phosphate (15-methyl-hexadecanoyl, iso-C17)  (cytosol)
   Genes: g.598.peg.722

111. isoheptadecanoyl-phosphatidate cytidylyltransferase
   CTP + H+ + 1,2-diisoheptadecanoyl-sn-glycerol 3-phosphate (15-methyl-hexadecanoyl, iso-C17) -> CDP-1,2-diisoheptadecanoylglycerol (15-methyl-hexadecanoyl, iso-C17) + Diphosphate  (cytosol)
   Genes: g.598.peg.1613

112. isoheptadecanoyl-CDPdiacylglycerolsn-glycerol-3-phosphate 3-phosphatidyltransferase
   CDP-1,2-diisoheptadecanoylglycerol (15-methyl-hexadecanoyl, iso-C17) + Glycerol 3-phosphate -> CMP + H+ + Phosphatidylglycerophosphate (15-methyl-hexadecanoyl, iso-C17)  (cytosol)
   Genes: g.598.peg.1491

113. isoheptadecanoyl-Phosphatidylglycerophosphate phosphohydrolase
   H2O + Phosphatidylglycerophosphate (15-methyl-hexadecanoyl, iso-C17) -> Phosphatidylglycerol (15-methyl-hexadecanoyl, iso-C17) + phosphate  (cytosol)
   Genes: unknown gene

114. isoheptadecanoyl-CDPdiacylglycerol-serine O-phosphatidyltransferase
   CDP-1,2-diisoheptadecanoylglycerol (15-methyl-hexadecanoyl, iso-C17) + L-serine -> CMP + H+ + Phosphatidylserine (15-methyl-hexadecanoyl, iso-C17)  (cytosol)
   Genes: g.598.peg.789

115. isoheptadecanoyl-phosphatidylserine decarboxylase
   H+ + Phosphatidylserine (15-methyl-hexadecanoyl, iso-C17) -> CO2 + Phosphatidylethanolamine (15-methyl-hexadecanoyl, iso-C17)  (cytosol)
   Genes: g.598.peg.518

116. isoheptadecanoyl-phosphatidic acid phosphatase
   H2O + 1,2-diisoheptadecanoyl-sn-glycerol 3-phosphate (15-methyl-hexadecanoyl, iso-C17) -> 1,2-Diisoheptadecanoyl-sn-glycerol + phosphate  (cytosol)
   Genes: unknown gene

117. glycerol-3-phosphate cytidylyltransferase, EC 2.7.7.39
   CTP + Glycerol 3-phosphate + H+ -> CDPglycerol + Diphosphate  (cytosol)
   Genes: unknown gene

118. Glycerol-3-Phosphate Dehydrogenase (NAD), EC 1.1.1.8, 1.1.1.94
   Glycerol 3-phosphate + NAD+ <-> Dihydroxyacetone phosphate + H+ + NADH  (cytosol)
   Genes: g.598.peg.748 or g.598.peg.748

119. Alkaline Phosphatase, EC 3.1.3, 3.1.3.1, 3.1.3.2
   Dihydroxyacetone phosphate + H2O -> glycerone + phosphate  (cytosol)
   Genes: g.598.peg.1909 or g.598.peg.4167

120. glycerol-3-phosphate dehydrogenase (NADP), EC 1.1.1.94
   Glycerol 3-phosphate + NADP+ <-> Dihydroxyacetone phosphate + H+ + NADPH  (cytosol)
   Genes: g.598.peg.748 or g.598.peg.748

121. glycerol-3-phosphate dehydrogenase (ubiquinone-8)
   Glycerol 3-phosphate + Ubiquinone-8 -> Dihydroxyacetone phosphate + Ubiquinol-8  (cytosol)
   Genes: g.598.peg.720

122. glycerol-3-phosphate dehydrogenase (menaquinone-8)
   Glycerol 3-phosphate + Menaquinone 8 -> Dihydroxyacetone phosphate + Menaquinol 8  (cytosol)
   Genes: g.598.peg.720

123. glycerol-3-phosphate dehydrogenase (demethylmenaquinone-8), EC 1.1.99.5
   2-Demethylmenaquinone 8 + Glycerol 3-phosphate -> 2-Demethylmenaquinol 8 + Dihydroxyacetone phosphate  (cytosol)
   Genes: g.598.peg.720

124. glycerol 3 phosphate dehydrogenase FAD irreversible
   FAD + Glycerol 3-phosphate -> Dihydroxyacetone phosphate + FADH2  (cytosol)
   Genes: g.598.peg.720

125. Phosphatidylserine syntase (n-C18:0), EC 2.7.8.8
   CDP-1,2-dioctadecanoylglycerol + L-serine -> CMP + H+ + phosphatidylserine (dioctadecanoyl, n-C18:0)  (cytosol)
   Genes: g.598.peg.789

126. Phosphatidylserine decarboxylase (n-C18:0), EC 4.1.1.65
   H+ + phosphatidylserine (dioctadecanoyl, n-C18:0) -> CO2 + phosphatidylethanolamine (dioctadecanoyl, n-C18:0)  (cytosol)
   Genes: g.598.peg.518

127. apolipoprotein N acyl transferase
   Acetyl-CoA + H2O + 2,3,4,5-Tetrahydrodipicolinate <-> N Acetyl L 2 amino 6 oxopimelate + CoA  (cytosol)
   Genes: g.598.peg.1391

128. Glycerophosphodiester Phosphodiesterase (Glycerophosphocholine), EC 3.1.4.2, 3.1.4.46
   sn-Glycero-3-phosphocholine + H2O -> Choline + Glycerol 3-phosphate + H+  (cytosol)
   Genes: (g.598.peg.578 or g.598.peg.179) or g.598.peg.3657

129. Lysophospholipase L1 (2-acylglycerophosphoethanolamine, n-C12:0)
   1-Acyl-sn-glycero-3-phosphoethanolamine (n-C12:0) + H2O -> laurate + sn-Glycero-3-phosphoethanolamine + H+  (cytosol)
   Genes: g.598.peg.4175 or g.598.peg.2410

130. Glycerophosphodiester phosphodiesterase (Glycerophosphoethanolamine), EC 3.1.4.2, 3.1.4.46
   sn-Glycero-3-phosphoethanolamine + H2O -> Ethanolamine + Glycerol 3-phosphate + H+  (cytosol)
   Genes: (g.598.peg.578 or g.598.peg.179) or g.598.peg.3657

131. Lysophospholipase L1 (2-acylglycerophosphoethanolamine, n-C14:0)
   1-Acyl-sn-glycero-3-phosphoethanolamine (n-C14:0) + H2O -> sn-Glycero-3-phosphoethanolamine + H+ + tetradecanoate (n-C14:0)  (cytosol)
   Genes: g.598.peg.4175 or g.598.peg.2410

132. Lysophospholipase L1 (2-acylglycerophosphoethanolamine, n-C14:1)
   1-Acyl-sn-glycero-3-phosphoethanolamine (n-C14:1) + H2O -> sn-Glycero-3-phosphoethanolamine + H+ + tetradecenoate (n-C14:1)  (cytosol)
   Genes: g.598.peg.2410 or g.598.peg.4175

133. Lysophospholipase L1 (2-acylglycerophosphoethanolamine, n-C16:0)
   1-Acyl-sn-glycero-3-phosphoethanolamine (n-C16:0) + H2O -> sn-Glycero-3-phosphoethanolamine + H+ + Hexadecanoate (n-C16:0)  (cytosol)
   Genes: g.598.peg.4175 or g.598.peg.2410

134. Lysophospholipase L1 (2-acylglycerophosphoethanolamine, n-C16:1)
   1-Acyl-sn-glycero-3-phosphoethanolamine (n-C16:1) + H2O -> sn-Glycero-3-phosphoethanolamine + H+ + Hexadecenoate (n-C16:1)  (cytosol)
   Genes: g.598.peg.4175 or g.598.peg.2410

135. Lysophospholipase L1 (2-acylglycerophosphoethanolamine, n-C18:0)
   1-Acyl-sn-glycero-3-phosphoethanolamine (n-C18:0) + H2O -> sn-Glycero-3-phosphoethanolamine + H+ + octadecanoate (n-C18:0)  (cytosol)
   Genes: g.598.peg.2410 or g.598.peg.4175

136. Lysophospholipase L1 (2-acylglycerophosphoethanolamine, n-C18:1)
   1-Acyl-sn-glycero-3-phosphoethanolamine (n-C18:1) + H2O -> sn-Glycero-3-phosphoethanolamine + H+ + octadecenoate (n-C18:1)  (cytosol)
   Genes: g.598.peg.4175 or g.598.peg.2410

137. Lysophospholipase L1 (2-acylglycerophosphoglycerol, n-C12:0)
   1-Acyl-sn-glycero-3-phosphoglycerol (n-C12:0) + H2O -> laurate + Glycerophosphoglycerol + H+  (cytosol)
   Genes: g.598.peg.2410 or g.598.peg.4175

138. Glycerophosphodiester phosphodiesterase (Glycerophosphoglycerol), EC 3.1.4.46
   Glycerophosphoglycerol + H2O -> Glycerol 3-phosphate + Glycerol + H+  (cytosol)
   Genes: (g.598.peg.179 or g.598.peg.578) or g.598.peg.3657

139. Lysophospholipase L1 (2-acylglycerophosphoglycerol, n-C14:0)
   1-Acyl-sn-glycero-3-phosphoglycerol (n-C14:0) + H2O -> Glycerophosphoglycerol + H+ + tetradecanoate (n-C14:0)  (cytosol)
   Genes: g.598.peg.4175 or g.598.peg.2410

140. Lysophospholipase L1 (2-acylglycerophosphoglycerol, n-C14:1)
   1-Acyl-sn-glycero-3-phosphoglycerol (n-C14:1) + H2O -> Glycerophosphoglycerol + H+ + tetradecenoate (n-C14:1)  (cytosol)
   Genes: g.598.peg.2410 or g.598.peg.4175

141. Lysophospholipase L1 (2-acylglycerophosphoglycerol, n-C16:0)
   1-Acyl-sn-glycero-3-phosphoglycerol (n-C16:0) + H2O -> Glycerophosphoglycerol + H+ + Hexadecanoate (n-C16:0)  (cytosol)
   Genes: g.598.peg.4175 or g.598.peg.2410

142. Lysophospholipase L1 (2-acylglycerophosphoglycerol, n-C16:1)
   1-Acyl-sn-glycero-3-phosphoglycerol (n-C16:1) + H2O -> Glycerophosphoglycerol + H+ + Hexadecenoate (n-C16:1)  (cytosol)
   Genes: g.598.peg.4175 or g.598.peg.2410

143. Lysophospholipase L1 (2-acylglycerophosphoglycerol, n-C18:0)
   1-Acyl-sn-glycero-3-phosphoglycerol (n-C18:0) + H2O -> Glycerophosphoglycerol + H+ + octadecanoate (n-C18:0)  (cytosol)
   Genes: g.598.peg.4175 or g.598.peg.2410

144. Lysophospholipase L1 (2-acylglycerophosphoglycerol, n-C18:1)
   1-Acyl-sn-glycero-3-phosphoglycerol (n-C18:1) + H2O -> Glycerophosphoglycerol + H+ + octadecenoate (n-C18:1)  (cytosol)
   Genes: g.598.peg.2410 or g.598.peg.4175

145. Lysophospholipase L2 (2-acylglycerophosphotidate, n-C12:0), EC 3.1.1.5
   2-dodecanoyl-sn-glycerol 3-phosphate + H2O -> laurate + Glycerol 3-phosphate + 2 H+  (cytosol)
   Genes: g.598.peg.4175 or g.598.peg.2410

146. Lysophospholipase L2 (2-acylglycerophosphotidate, n-C14:0), EC 3.1.1.5
   2-tetradecanoyl-sn-glycerol 3-phosphate + H2O -> Glycerol 3-phosphate + 2 H+ + tetradecanoate (n-C14:0)  (cytosol)
   Genes: g.598.peg.2410 or g.598.peg.4175

147. Lysophospholipase L2 (2-acylglycerophosphotidate, n-C14:1), EC 3.1.1.5
   2-tetradec-7-enoyl-sn-glycerol 3-phosphate + H2O -> Glycerol 3-phosphate + 2 H+ + tetradecenoate (n-C14:1)  (cytosol)
   Genes: g.598.peg.4175 or g.598.peg.2410

148. Lysophospholipase L2 (2-acylglycerophosphotidate, n-C16:0), EC 3.1.1.5
   2-hexadecanoyl-sn-glycerol 3-phosphate + H2O -> Glycerol 3-phosphate + 2 H+ + Hexadecanoate (n-C16:0)  (cytosol)
   Genes: g.598.peg.2410 or g.598.peg.4175

149. Lysophospholipase L2 (2-acylglycerophosphotidate, n-C16:1)
   2-hexadec-9-enoyl-sn-glycerol 3-phosphate + H2O -> Glycerol 3-phosphate + 2 H+ + Hexadecenoate (n-C16:1)  (cytosol)
   Genes: g.598.peg.2410 or g.598.peg.4175

150. Lysophospholipase L2 (2-acylglycerophosphotidate, n-C18:0), EC 3.1.1.5
   2-octadecanoyl-sn-glycerol 3-phosphate + H2O -> Glycerol 3-phosphate + 2 H+ + octadecanoate (n-C18:0)  (cytosol)
   Genes: g.598.peg.4175 or g.598.peg.2410

151. Lysophospholipase L2 (2-acylglycerophosphotidate, n-C18:1)
   2-octadec-11-enoyl-sn-glycerol 3-phosphate + H2O -> Glycerol 3-phosphate + 2 H+ + octadecenoate (n-C18:1)  (cytosol)
   Genes: g.598.peg.4175 or g.598.peg.2410

152. Lysophospholipase L2 (2-acylglycerophosphoethanolamine, n-C12:0)
   2-Acyl-sn-glycero-3-phosphoethanolamine (n-C12:0) + H2O -> laurate + sn-Glycero-3-phosphoethanolamine + H+  (cytosol)
   Genes: g.598.peg.2410 or g.598.peg.4175

153. Lysophospholipase L2 (2-acylglycerophosphoethanolamine, n-C14:0)
   2-Acyl-sn-glycero-3-phosphoethanolamine (n-C14:0) + H2O -> sn-Glycero-3-phosphoethanolamine + H+ + tetradecanoate (n-C14:0)  (cytosol)
   Genes: g.598.peg.2410 or g.598.peg.4175

154. Lysophospholipase L2 (2-acylglycerophosphoethanolamine, n-C14:1)
   2-Acyl-sn-glycero-3-phosphoethanolamine (n-C14:1) + H2O -> sn-Glycero-3-phosphoethanolamine + H+ + tetradecenoate (n-C14:1)  (cytosol)
   Genes: g.598.peg.2410 or g.598.peg.4175

155. Lysophospholipase L2 (2-acylglycerophosphoethanolamine, n-C16:0), EC 3.1.1.5
   2-Acyl-sn-glycero-3-phosphoethanolamine (n-C16:0) + H2O -> sn-Glycero-3-phosphoethanolamine + H+ + Hexadecanoate (n-C16:0)  (cytosol)
   Genes: g.598.peg.4175 or g.598.peg.2410

156. Lysophospholipase L2 (2-acylglycerophosphoethanolamine, n-C16:1)
   2-Acyl-sn-glycero-3-phosphoethanolamine (n-C16:1) + H2O -> sn-Glycero-3-phosphoethanolamine + H+ + Hexadecenoate (n-C16:1)  (cytosol)
   Genes: g.598.peg.2410 or g.598.peg.4175

157. Lysophospholipase L2 (2-acylglycerophosphoethanolamine, n-C18:0), EC 3.1.1.5
   2-Acyl-sn-glycero-3-phosphoethanolamine (n-C18:0) + H2O -> sn-Glycero-3-phosphoethanolamine + H+ + octadecanoate (n-C18:0)  (cytosol)
   Genes: g.598.peg.4175 or g.598.peg.2410

158. Lysophospholipase L2 (2-acylglycerophosphoethanolamine, n-C18:1)
   2-Acyl-sn-glycero-3-phosphoethanolamine (n-C18:1) + H2O -> sn-Glycero-3-phosphoethanolamine + H+ + octadecenoate (n-C18:1)  (cytosol)
   Genes: g.598.peg.4175 or g.598.peg.2410

159. Lysophospholipase L2 (2-acylglycerophosphoglycerol, n-C12:0)
   2-Acyl-sn-glycero-3-phosphoglycerol (n-C12:0) + H2O -> laurate + Glycerophosphoglycerol + H+  (cytosol)
   Genes: g.598.peg.2410 or g.598.peg.4175

160. Lysophospholipase L2 (2-acylglycerophosphoglycerol, n-C14:0)
   2-Acyl-sn-glycero-3-phosphoglycerol (n-C14:0) + H2O -> Glycerophosphoglycerol + H+ + tetradecanoate (n-C14:0)  (cytosol)
   Genes: g.598.peg.2410 or g.598.peg.4175

161. Lysophospholipase L2 (2-acylglycerophosphoglycerol, n-C14:1)
   2-Acyl-sn-glycero-3-phosphoglycerol (n-C14:1) + H2O -> Glycerophosphoglycerol + H+ + tetradecenoate (n-C14:1)  (cytosol)
   Genes: g.598.peg.4175 or g.598.peg.2410

162. Lysophospholipase L2 (2-acylglycerophosphoglycerol, n-C16:0)
   2-Acyl-sn-glycero-3-phosphoglycerol (n-C16:0) + H2O -> Glycerophosphoglycerol + H+ + Hexadecanoate (n-C16:0)  (cytosol)
   Genes: g.598.peg.2410 or g.598.peg.4175

163. Lysophospholipase L2 (2-acylglycerophosphoglycerol, n-C16:1)
   2-Acyl-sn-glycero-3-phosphoglycerol (n-C16:1) + H2O -> Glycerophosphoglycerol + H+ + Hexadecenoate (n-C16:1)  (cytosol)
   Genes: g.598.peg.4175 or g.598.peg.2410

164. Lysophospholipase L2 (2-acylglycerophosphoglycerol, n-C18:0)
   2-Acyl-sn-glycero-3-phosphoglycerol (n-C18:0) + H2O -> Glycerophosphoglycerol + H+ + octadecanoate (n-C18:0)  (cytosol)
   Genes: g.598.peg.4175 or g.598.peg.2410

165. Lysophospholipase L2 (2-acylglycerophosphoglycerol, n-C18:1)
   2-Acyl-sn-glycero-3-phosphoglycerol (n-C18:1) + H2O -> Glycerophosphoglycerol + H+ + octadecenoate (n-C18:1)  (cytosol)
   Genes: g.598.peg.2410 or g.598.peg.4175

166. Phosphoethanolamine Cytidyltransferase, EC 2.7.7.14
   CTP + O-phosphonatoethanaminium(1-) + H+ -> CDP-ethanolamine(1-) + Diphosphate  (cytosol)
   Genes: g.598.peg.902

Subsystem: Glycerophospholipid metabolism